# Carbapenem biosynthesis - Shewanella sp. JNE2
KEGG pathway shej00332
Organism: Shewanella sp. JNE2 (Prokaryotes > Bacteria > other Gammaproteobacteria > Shewanella)
Projected from a reference pathway through KEGG orthologs, so not all of it need apply to this organism.
Class: Metabolism > Biosynthesis of other secondary metabolites

## Reactions
  L-Glutamate => L-Glutamyl 5-phosphate. ATP + L-Glutamate <=> ADP + L-Glutamyl 5-phosphate (R00239, EC 2.7.2.11). Catalysed by glutamate 5-kinase: proB (MZ182_15910), proB (MZ182_19880).
  L-Glutamyl 5-phosphate => L-Glutamate 5-semialdehyde. L-Glutamate 5-semialdehyde + Orthophosphate + NADP+ <=> L-Glutamyl 5-phosphate + NADPH + H+ (R03313, EC 1.2.1.41). Catalysed by glutamate-5-semialdehyde dehydrogenase: MZ182_15905, MZ182_19885.
